One subsystem of Model Exported from COBRA Toolbox (emilpaulitz/PCM), a genome-scale metabolic model of an organism or community that the file does not name: 4 reactions and 2 genes.

1. L-Aspartate:2-oxoglutarate aminotransferase, EC 2.6.1.1
   alpha-Ketoglutarate, 2-Oxoglutarate + Aspartate + 0.0205381 prot_G00450 → Glutamate + Oxaloacetate  (chloroplast)
   Genes: ATTaz_0_2G22020

2. L-Aspartate:2-oxoglutarate aminotransferase (reversible), EC 2.6.1.1
   Glutamate + Oxaloacetate + 0.0205381 prot_G00450 → alpha-Ketoglutarate, 2-Oxoglutarate + Aspartate  (chloroplast)
   Genes: ATTaz_0_2G22020

3. L-Aspartate:2-oxoglutarate aminotransferase, EC 2.6.1.1
   alpha-Ketoglutarate, 2-Oxoglutarate + Aspartate + 0.0206248 prot_G01188 → Glutamate + Oxaloacetate  (chloroplast)
   Genes: ATTaz_0_4G39050

4. L-Aspartate:2-oxoglutarate aminotransferase (reversible), EC 2.6.1.1
   Glutamate + Oxaloacetate + 0.0206248 prot_G01188 → alpha-Ketoglutarate, 2-Oxoglutarate + Aspartate  (chloroplast)
   Genes: ATTaz_0_4G39050

Genes: ATTaz_0_2G22020, ATTaz_0_4G39050

Subsystem: MetaCyc:L-aspartate biosynthesis